Chloroalkane and chloroalkene degradation - Pseudomonas sp. ATCC 13867
KEGG pathway pdr00625
Organism: Pseudomonas sp. ATCC 13867 (Prokaryotes > Bacteria > other Gammaproteobacteria > Pseudomonas)
Genes are placed on KEGG's reference pathway by orthology. The organism may not use every step.
Class: Metabolism > Xenobiotics biodegradation and metabolism

## Reactions
* Formaldehyde => Formate. Formaldehyde + NAD+ + H2O <=> Formate + NADH + H+ (R00604, EC 1.2.1.46). Catalysed by glutathione-independent formaldehyde dehydrogenase: H681_24590.
* Chloroacetaldehyde => Chloroacetic acid. Chloroacetaldehyde + NAD+ + H2O <=> Chloroacetic acid + NADH + H+ (R05286, EC 1.2.1.3). Catalysed by aldehyde dehydrogenase (NAD+): H681_21915, H681_24925.
* trans-3-Chloro-2-propene-1-ol => trans-3-Chloroallyl aldehyde. trans-3-Chloro-2-propene-1-ol + NAD+ <=> trans-3-Chloroallyl aldehyde + NADH + H+ (R05233, EC 1.1.1.1). Catalysed by S-(hydroxymethyl)glutathione dehydrogenase / alcohol dehydrogenase: H681_07690, H681_12350; alcohol dehydrogenase, propanol-preferring: H681_24465.
* trans-3-Chloroallyl aldehyde => trans-3-Chloroacrylic acid. trans-3-Chloroallyl aldehyde + H2O <=> trans-3-Chloroacrylic acid + 2 H+ (R05237, EC 1.2.1.3). Catalysed by aldehyde dehydrogenase (NAD+): H681_21915, H681_24925.
* cis-3-Chloro-2-propene-1-ol => cis-3-Chloroallyl aldehyde. cis-3-Chloro-2-propene-1-ol + NAD+ <=> cis-3-Chloroallyl aldehyde + NADH + H+ (R05234, EC 1.1.1.1). Catalysed by S-(hydroxymethyl)glutathione dehydrogenase / alcohol dehydrogenase: H681_07690, H681_12350; alcohol dehydrogenase, propanol-preferring: H681_24465.
* cis-3-Chloroallyl aldehyde => cis-3-Chloroacrylic acid. cis-3-Chloroallyl aldehyde + H2O <=> cis-3-Chloroacrylic acid + 2 H+ (R05238, EC 1.2.1.3). Catalysed by aldehyde dehydrogenase (NAD+): H681_21915, H681_24925.
